bin34.mdl (vicru93/Community-scale-metabolic-modelling-in-AD): Vitamins & Cofactor Biosynthesis
Organism: an organism or community that the file does not name
3 reactions.
The model file names no subsystems; reactions are grouped by the subsystem or pathway that their identifiers have in BiGG, VMH, KEGG or MetaCyc, so a group may be only a fragment of its pathway.

reaction | equation | compartment | EC | gene rule | PMID
rxn10499_c0: 7,8-didemethyl-8-hydroxy-5-deazariboflavin synthetase | H2O + 2 NADP + p-hydroxyphenylpyruvate + 4--1-D-Ribitylamino-5-aminouracil → 2 NADPH + NH3 + 2 H+ + Oxalate + 7,8-didemethyl-8-hydroxy-5-deazariboflavin | cytosol | - | - | -
rxn10420_c0: 2-phospho-L-lactate synthase | GTP + L-Lactate → GDP + H+ + 2-phospho-L-lactate | cytosol | - | - | -
rxn10567_c0: LPPG synthetase | 2-phospho-L-lactate + GTP → PPi + lactyl-(2)-diphospho-(5')-guanosine | cytosol | - | - | -